# Cardiolipin Biosynthesis CL(14:0/14:1(9Z)/16:1(9Z)/18:2(9Z,12Z)) (SMP0096344, PW097367)

Organism: Drosophila melanogaster
Category: Metabolic

## Summary
Cardiolipin (CL) is an important component of the inner mitochondrial membrane where it constitutes about 20% of the total lipid composition. It is essential for the optimal function of numerous enzymes that are involved in mitochondrial energy metabolism (Wikipedia). Cardiolipin biosynthesis occurs mainly in the mitochondria, but there also exists an alternative synthesis route for CDP-diacylglycerol that takes place in the endoplasmic reticulum. This second route may supplement this pathway. All membrane-localized enzymes are coloured dark green in the image. First, dihydroxyacetone phosphate (or glycerone phosphate) from glycolysis is used by the cytosolic enzyme glycerol-3-phosphate dehydrogenase [NAD(+)] to synthesize sn-glycerol 3-phosphate. Second, the mitochondrial outer membrane enzyme glycerol-3-phosphate acyltransferase esterifies an acyl-group to the sn-1 position of sn-glycerol 3-phosphate to form 1-acyl-sn-glycerol 3-phosphate (lysophosphatidic acid or LPA). Third, the enzyme 1-acyl-sn-glycerol-3-phosphate acyltransferase converts LPA into phosphatidic acid (PA or 1,2-diacyl-sn-glycerol 3-phosphate) by esterifying an acyl-group to the sn-2 position of the glycerol backbone. PA is then transferred to the inner mitochondrial membrane to continue cardiolipin synthesis. Fourth, magnesium-dependent phosphatidate cytidylyltransferase catalyzes the conversion of PA into CDP-diacylglycerol. Fifth, CDP-diacylglycerol--glycerol-3-phosphate 3-phosphatidyltransferase synthesizes phosphatidylglycerophosphate (PGP). Sixth, phosphatidylglycerophosphatase and protein-tyrosine phosphatase dephosphorylates PGP to form phosphatidylglycerol (PG). Last, cardiolipin synthase catalyzes the synthesis of cardiolipin by transferring a phosphatidyl group from a second CDP-diacylglycerol to PG. It requires a divalent metal cation cofactor.

## Steps
1. NADH + Dihydroxyacetone phosphate + Hydrogen Ion => NAD + Glycerol 3-phosphate; catalyst: Glycerol-3-phosphate dehydrogenase [NAD(+)], cytoplasmic (Gpdh)
2. Tetradecanoyl-CoA + Glycerol 3-phosphate => Coenzyme A + LPA(14:0/0:0); catalyst: BcDNA.GH07066 (mino)
3. LPA(14:0/0:0) + Myristoleoyl-CoA => Coenzyme A + PA(14:0/14:1(9Z)); catalyst: 1-acyl-sn-glycerol-3-phosphate acyltransferase (Agpat1)
4. Transport: PA(14:0/14:1(9Z)) [Mitochondrial Outer Membrane] => PA(14:0/14:1(9Z)) [Mitochondrial Inner Membrane]
5. PA(14:0/14:1(9Z)) + Cytidine triphosphate => CDP-DG(14:0/14:1(9Z)) + Pyrophosphate; catalyst: Phosphatidate cytidylyltransferase (CdsA-RA); EC 2.7.7.41
6. CDP-DG(14:0/14:1(9Z)) + Glycerol 3-phosphate => Cytidine monophosphate + PGP(14:0/14:1(9Z)); catalyst: CDP-diacylglycerol--glycerol-3-phosphate 3-phosphatidyltransferase (PL D); EC 2.7.8.5
7. Water + PGP(14:0/14:1(9Z)) => PG(14:0/14:1(9Z)) + Phosphate; catalyst: Phosphatidylglycerophosphatase and protein-tyrosine phosphatase 1 (PTPMT1)
8. PG(14:0/14:1(9Z)) + CDP-DG(16:1(9Z)/18:2(9Z,12Z)) => Cytidine monophosphate + CL(14:0/14:1(9Z)/16:1(9Z)/18:2(9Z,12Z)); catalyst: Probable cardiolipin synthase (CMP-forming) (CLS)

## Linked pathways
Glycolysis via Dihydroxyacetone phosphate

## Proteins
Phosphatidate cytidylyltransferase (CdsA-RA, B6IDT4); BcDNA.GH07066 (mino, Q9Y137); 1-acyl-sn-glycerol-3-phosphate acyltransferase (Agpat1, Q9VYJ4); Glycerol-3-phosphate dehydrogenase [NAD(+)], cytoplasmic (Gpdh, Q9VML0); CDP-diacylglycerol--glycerol-3-phosphate 3-phosphatidyltransferase (PL D, Q9VE36); Phosphatidylglycerophosphatase and protein-tyrosine phosphatase 1 (PTPMT1, Q9VCI6); Probable cardiolipin synthase (CMP-forming) (CLS, Q9VBN4)

## Metabolites
CDP-DG(14:0/14:1(9Z)); CDP-DG(16:1(9Z)/18:2(9Z,12Z)); CL(14:0/14:1(9Z)/16:1(9Z)/18:2(9Z,12Z)); Coenzyme A; Cytidine monophosphate; Cytidine triphosphate; Dihydroxyacetone phosphate; Glycerol 3-phosphate; Hydrogen Ion; LPA(14:0/0:0); Myristoleoyl-CoA; NAD; NADH; PA(14:0/14:1(9Z)); PG(14:0/14:1(9Z)); PGP(14:0/14:1(9Z)); Phosphate; Pyrophosphate; Tetradecanoyl-CoA; Water